One subsystem of iHN637_CO (FrekMown/chemocobra), a genome-scale metabolic model of an organism or community that the file does not name: 5 reactions and 17 genes.
The model file names no subsystems; reactions are grouped by the subsystem or pathway that their identifiers have in BiGG, VMH, KEGG or MetaCyc, so a group may be only a fragment of its pathway.

reaction | equation | compartment | EC | gene rule | PMID
Carbon monoxide dehydrogenase / acetyl-CoA synthase 2 | Carbon monoxide + Ferredoxin (oxidized form 4:2) + H2O → CO2 + Ferredoxin (reduced form 4:2) + 2 H+ | cytosol | - | CLJU_RS04480 and CLJU_RS04485 and CLJU_RS04490 | -
CODH/Acetyl-CoA synthase (Wood-Ljundahl) | CO2 + CoA + Ferredoxin (reduced form 4:2) + H+ + Methylcorrinoid iron sulfur protein → Acetyl-CoA + Corrinoid Iron sulfur protein + Ferredoxin (oxidized form 4:2) + H2O | cytosol | - | CLJU_RS18465 and CLJU_RS18480 and CLJU_RS18490 and CLJU_RS18500 and CLJU_RS18505 and CLJU_RS18510 and CLJU_RS18545 and CLJU_RS18550 | -
Methyltetrahydrofolate:corrinoid/iron-sulfur protein methyltransferase (MeTr) | 5-Methyltetrahydrofolate + Corrinoid Iron sulfur protein ⇌ Methylcorrinoid iron sulfur protein + 5,6,7,8-Tetrahydrofolate | cytosol | - | CLJU_RS18495 | -
Formate Dehydrogenase(Ferredoxin dependent) | CO2 + Ferredoxin (reduced form 4:2) + H+ ⇌ Ferredoxin (oxidized form 4:2) + Formate | cytosol | - | CLJU_c20040 or CLJU_c06990 or CLJU_RS04405 | -
5,10-methylenetetrahydrofolate reductase (Ferredoxin) Electron bifurcating | Ferredoxin (oxidized form 4:2) + H+ + 5,10-Methylenetetrahydrofolate + 2 NADH ⇌ 5-Methyltetrahydrofolate + Ferredoxin (reduced form 4:2) + 2 NAD+ | cytosol | - | CLJU_RS18520 and CLJU_RS18525 | -

Subsystem: Wood Ljungadhl Pathway